# Cardiolipin Biosynthesis CL(8:0/13:0/a-13:0/19:0) (SMP0228658)

Organism: Homo sapiens
Category: Metabolite Pathway / Metabolic

## Summary
Cardiolipin (CL) is an important component of the inner mitochondrial membrane where it constitutes about 20% of the total lipid composition. It is essential for the optimal function of numerous enzymes that are involved in mitochondrial energy metabolism (Wikipedia). Cardiolipin biosynthesis occurs mainly in the mitochondria, but there also exists an alternative synthesis route for CDP-diacylglycerol that takes place in the endoplasmic reticulum. This second route may supplement this pathway. All membrane-localized enzymes are coloured dark green in the image. First, dihydroxyacetone phosphate (or glycerone phosphate) from glycolysis is used by the cytosolic enzyme glycerol-3-phosphate dehydrogenase [NAD(+)] to synthesize sn-glycerol 3-phosphate. Second, the mitochondrial outer membrane enzyme glycerol-3-phosphate acyltransferase esterifies an acyl-group to the sn-1 position of sn-glycerol 3-phosphate to form 1-acyl-sn-glycerol 3-phosphate (lysophosphatidic acid or LPA). Third, the enzyme 1-acyl-sn-glycerol-3-phosphate acyltransferase converts LPA into phosphatidic acid (PA or 1,2-diacyl-sn-glycerol 3-phosphate) by esterifying an acyl-group to the sn-2 position of the glycerol backbone. PA is then transferred to the inner mitochondrial membrane to continue cardiolipin synthesis. Fourth, magnesium-dependent phosphatidate cytidylyltransferase catalyzes the conversion of PA into CDP-diacylglycerol. Fifth, CDP-diacylglycerol--glycerol-3-phosphate 3-phosphatidyltransferase synthesizes phosphatidylglycerophosphate (PGP). Sixth, phosphatidylglycerophosphatase and protein-tyrosine phosphatase dephosphorylates PGP to form phosphatidylglycerol (PG). Last, cardiolipin synthase catalyzes the synthesis of cardiolipin by transferring a phosphatidyl group from a second CDP-diacylglycerol to PG. It requires a divalent metal cation cofactor.

## Reactions among these elements
1. Dihydroxyacetone phosphate + NADH => Glycerol 3-phosphate + NAD; catalyst: Glycerol-3-phosphate dehydrogenase [NAD(+)], cytoplasmic (GPD1)
2. Octanoyl-CoA + Glycerol 3-phosphate => Coenzyme A + LysoPA(8:0/0:0); catalyst: Glycerol-3-phosphate acyltransferase (GPAM)
3. LysoPA(8:0/0:0) + Tridecanoyl-CoA => Coenzyme A + PA(8:0/13:0); catalyst: 1-Acyl-sn-glycerol-3-phosphate acyltransferase epsilon

## Proteins
Glycerol-3-phosphate dehydrogenase [NAD(+)], cytoplasmic (GPD1, P21695); 1-Acyl-sn-glycerol-3-phosphate acyltransferase epsilon (AGPAT5, Q9NUQ2); Phosphatidate cytidylyltransferase 2 (CDS2, O95674); CDP-diacylglycerol--glycerol-3-phosphate 3-phosphatidyltransferase, mitochondrial (PGS1, Q32NB8); Phosphatidylglycerophosphatase and protein-tyrosine phosphatase 1 (PTPMT1, Q8WUK0); Cardiolipin synthase (CRLS1, Q9UJA2); Glycerol-3-phosphate acyltransferase

## Genes in the diagram
GPAM

## Metabolites
Coenzyme A; Cytidine monophosphate; Cytidine triphosphate; Dihydroxyacetone phosphate; Glycerol 3-phosphate; Hydrogen Ion; LysoPA(8:0/0:0); NAD; NADH; Octanoyl-CoA; PA(8:0/13:0); PG(16:0/16:0); Phosphate; Pyrophosphate; Tridecanoyl-CoA; Water

## References
PMID 16678169, PMID 21173190, PMID 22409430, PMID 18238778, PMID 24549054, PMID 7772607, PMID 14702039, PMID 17974005